Biotin metabolism in Afipia carboxidovorans OM5
Subsystem of KBase model GCF_000218565.1, a genome-scale metabolic model of Afipia carboxidovorans OM5. It holds 3 reactions and 3 genes.
The model file names no subsystems; reactions are grouped by the subsystem or pathway that their identifiers have in BiGG, VMH, KEGG or MetaCyc, so a group may be only a fragment of its pathway.

- L-Alanine + H+ + Pimeloyl-CoA → CoA + CO2 + 8-Amino-7-oxononanoate in the cytosol. 6-Carboxyhexanoyl-CoA:L-alanine C-carboxyhexanoyltransferase (decarboxylating) (EC 2.3.1.47), encoded by OCA5_RS06780.
- S-Adenosyl-L-methionine + 8-Amino-7-oxononanoate ⇌ 7-8-Diaminononanoate + S-Adenosyl-4-methylthio-2-oxobutanoate in the cytosol. S-Adenosyl-L-methionine:8-amino-7-oxononanoate aminotransferase (EC 2.6.1.62), encoded by OCA5_RS06770.
- ATP + CO2 + 7-8-Diaminononanoate → ADP + Phosphate + 3 H+ + Dethiobiotin in the cytosol. 7,8-Diaminononanoate:carbon-dioxide cyclo-ligase (EC 6.3.3.3), encoded by OCA5_RS06775.